Pathway: D-Amino acid metabolism - Nostoc sp. UHCC 0870
KEGG pathway nosc00470
Organism: Nostoc sp. UHCC 0870 (Prokaryotes > Bacteria > Cyanobacteriota > Nostoc)
Derived from the reference map by orthology, which does not show that the pathway is active here.
Only part of this genome's gene assignments is listed here.
Class: Metabolism > Metabolism of other amino acids

## Reactions
L-Alanine <=> D-Alanine (R00401, EC 5.1.1.1). Catalysed by alanine racemase: alr (L6494_15540).
D-Alanine => D-Alanyl-D-alanine. ATP + 2 D-Alanine <=> ADP + Orthophosphate + D-Alanyl-D-alanine (R01150, EC 6.3.2.4). Catalysed by D-alanine-D-alanine ligase: L6494_07755.
D-Glutamine => D-Glutamate. D-Glutamine + H2O <=> D-Glutamate + Ammonia (R01579, EC 3.5.1.2). Catalysed by phosphoribosylformylglycinamidine synthase subunit PurQ / glutaminase: purQ (L6494_12750).
D-Glutamate => UDP-N-acetylmuramoyl-L-alanyl-D-glutamate. ATP + UDP-N-acetylmuramoyl-L-alanine + D-Glutamate <=> ADP + Orthophosphate + UDP-N-acetylmuramoyl-L-alanyl-D-glutamate (R02783, EC 6.3.2.9). Catalysed by UDP-N-acetylmuramoylalanine--D-glutamate ligase: murD (L6494_24205).
L-Glutamate <=> D-Glutamate (R00260, EC 5.1.1.3). Catalysed by glutamate racemase: murI (L6494_10600).
LL-2,6-Diaminoheptanedioate <=> meso-2,6-Diaminoheptanedioate (R02735, EC 5.1.1.7). Catalysed by diaminopimelate epimerase: dapF (L6494_25125).
